One subsystem of AGORA2 Escherichia coli MS 145 7, a genome-scale metabolic model of Escherichia coli MS 145 7, version 2.01: 44 reactions and 66 genes.

reaction | equation | compartment | EC | gene rule | PMID
1-Pyrroline-4-hydroxy-2-carboxylate aminohydrolase (decyclizing) | 1-Pyrroline-4-hydroxy-2-carboxylate + H2O + H+ ⇌ 2,5-Dioxopentanoate + Ammonium | cytosol | 3.5.4.22 | HMPREF9348_RS15340 | -
5-deoxyadenosine nuclosidase | 5-Deoxyadenosine + H2O → 5-deoxyribose + Adenine | cytosol | - | - | -
Trans-aconitate methyltransferase | trans-Aconitate + S-Adenosyl-L-methionine → E-3-carboxy-2-pentenedioate 6-methyl ester + S-Adenosyl-L-homocysteine | cytosol | 2.1.1.144 | WP_001286559.1 or HMPREF9348_RS06995 | -
S-Adenosyl-L-methionine:[myelin-basic-protein]-arginine N-omega methyltransferase | S-Adenosyl-L-methionine + [Myeline basic protein] L-arginine ⇌ S-Adenosyl-L-homocysteine + H+ + [Myeline basic protein] N(omega)-methyl-L-arginine | cytosol | - | WP_000096011.1 | -
acetylornithine transaminase | N(2)-acetyl-L-ornithine + 2-Oxoglutarate ⇌ 2-acetamido-5-oxopentanoate + L-glutamate | cytosol | 2.6.1.11 | 679204.3.4233_7.peg | -
glutamate 5-kinase | ATP + L-glutamate → ADP + L-Glutamate 5-phosphate | cytosol | 2.7.2.11 | 679204.3.4892.peg | -
Glutamate-5-semialdehyde dehydrogenase, reversible | L-Glutamate 5-phosphate + H+ + NADPH ⇌ L-Glutamate 5-semialdehyde + NADP+ + phosphate | cytosol | 1.2.1.41 | 679204.3.4891.peg | -
ornithine transacetylase | N(2)-acetyl-L-ornithine + L-glutamate ⇌ N-acetyl-L-glutamate(2-) + Ornithine | cytosol | 2.3.1.35 | 679204.3.4234_17.peg | -
acetylglutamate kinase | N-acetyl-L-glutamate(2-) + ATP → N-acetyl-L-gamma-glutamyl phosphate(3-) + ADP | cytosol | 2.7.2.8 | (WP_001295507.1 or HMPREF9348_RS05235) or (WP_001295507.1 or HMPREF9348_RS05235) | -
L-Arginine:glycine amidinotransferase | 4-Aminobutanoate + L-arginine ⇌ 4-Guanidinobutanoate + Ornithine | cytosol | - | HMPREF9348_RS12865 or HMPREF9348_RS17005 or WP_000130189.1 or HMPREF9348_RS05175 or HMPREF9348_RS02590 | -
4-Guanidinobutanoate amidinohydrolase | 4-Guanidinobutanoate + H2O ⇌ 4-Aminobutanoate + Urea | cytosol | - | WP_001295686.1 or HMPREF9348_RS14995 | -
Adenosylmethionine Decarboxylase | S-Adenosyl-L-methionine + H+ → S-Adenosylmethioninamine + CO2 | cytosol | 4.1.1.50 | HMPREF9348_RS09845 | -
allophanate hydrolase | Allophanate + H2O + 3 H+ → 2 CO2 + 2 Ammonium | cytosol | 3.5.1.54 | HMPREF9348_RS04135 and HMPREF9348_RS04140 | -
amidase | 4-Guanidinobutanamide + H2O → 4-Guanidinobutanoate + Ammonium | cytosol | 3.5.1.4 | HMPREF9348_RS02165 | -
amidase | H2O + 2-Phenylacetamide → Ammonium + phenylacetate | cytosol | 3.5.1.4 | HMPREF9348_RS02165 | -
amidase | Acetamide + H2O → Acetate + Ammonium | cytosol | 3.5.1.4 | HMPREF9348_RS02165 | -
amidase | Acrylamide + H2O → acrylate + Ammonium | cytosol | 3.5.1.4 | HMPREF9348_RS02165 | -
arginine decarboxylase | L-arginine + H+ → agmatinium(2+) + CO2 | cytosol | 4.1.1.19 | HMPREF9348_RS06500 or HMPREF9348_RS19095 or (WP_000978647.1 or WP_001295380.1) | -
agmatinase | agmatinium(2+) + H2O → Putrescine + Urea | cytosol | 3.5.3.11 | WP_000105566.1 or HMPREF9348_RS19105 | -
Spermidine:putrescine 4-aminobutyltransferase | Putrescine + Spermidine ⇌ trimethylenediaminium + Homospermidine | cytosol | - | HMPREF9348_RS05135 or WP_001297633.1 | -
Putrescine:putrescine 4-aminobutyltransferase (ammonia-forming) | 2 Putrescine ⇌ Homospermidine + Ammonium | cytosol | - | HMPREF9348_RS05135 or WP_001297633.1 | -
Putrescine Transaminase | 2-Oxoglutarate + Putrescine → 4-Aminobutanal + L-glutamate | cytosol | 2.6.1.29 | WP_001297164.1 or HMPREF9348_RS20850 | -
Arginine racemase | L-arginine ⇌ D-arginine | cytosol | - | HMPREF9348_RS09420 or HMPREF9348_RS06890 | -
Arginine succinyltransferase | L-arginine + Succinyl-CoA → CoA + H+ + N2-Succinyl-L-arginine | cytosol | 2.3.1.109 | HMPREF9348_RS21380 or WP_000989414.1 | -
Succinylarginine dihydrolase | 2 H2O + 2 H+ + N2-Succinyl-L-arginine → CO2 + 2 Ammonium + N2-Succinyl-L-ornithine | cytosol | 2.6.1.69 | HMPREF9348_RS21390 or WP_000995005.1 | -
Succinylornithine transaminase | 2-Oxoglutarate + N2-Succinyl-L-ornithine → L-glutamate + N2-Succinyl-L-glutamate 5-semialdehyde | cytosol | 2.6.1.81 | HMPREF9348_RS21375 | -
Succinylglutamic semialdehyde dehydrogenase | H2O + NAD+ + N2-Succinyl-L-glutamate 5-semialdehyde → 2 H+ + NADH + N2-Succinyl-L-glutamate | cytosol | 1.2.1.71 | HMPREF9348_RS21385 | -
Succinylglutamate desuccinylase | H2O + N2-Succinyl-L-glutamate → L-glutamate + Succinate | cytosol | 3.5.1.96 | (WP_000368467.1 or HMPREF9348_RS21395) or (HMPREF9348_RS21395 or WP_000368467.1) | -
Carbamate kinase | ATP + CO2 + Ammonium → ADP + Carbamoyl phosphate + 2 H+ | cytosol | - | WP_000855381.1 or WP_000661649.1 or HMPREF9348_RS07360 or HMPREF9348_RS04990 | -
N-acetylornithine carbamoyltransferase | N(2)-acetyl-L-ornithine + Carbamoyl phosphate → N-Acetyl-L-citrulline + phosphate | cytosol | 2.1.3.9 | HMPREF9348_RS19145 or HMPREF9348_RS17010 or WP_000098614.1 or WP_000087298.1 | -
Creatinine iminohydrolase | creatinine + H2O + H+ ⇌ N-Methylhydantoin + Ammonium | cytosol | - | WP_001176295.1 or HMPREF9348_RS22595 | -
L-Erythro-4-Hydroxyglutamate:2-Oxoglutarate Aminotransferase | 2-Oxoglutarate + erythro-4-hydroxy-L-glutamate(1-) → 4-hydroxy-2-oxoglutarate(2-) + L-glutamate | cytosol | 2.6.1.1 | WP_000462687.1 or HMPREF9348_RS14335 | -
2-dehydro-3-deoxy-phosphogluconate aldolase | 4-hydroxy-2-oxoglutarate(2-) ⇌ glyoxylate + Pyruvate | cytosol | 4.1.2.14 | ((HMPREF9348_RS19135 or HMPREF9348_RS18205) and HMPREF9348_RS18205) or (HMPREF9348_RS18205 or HMPREF9348_RS19135) | -
gamma-glutamyl-gamma aminobutyric acid dehydrogenase | gamma-glutamyl-gamma-butyraldehyde + H2O + NADP+ ⇌ gamma-glutamyl-gamma aminobutyric acid + 2 H+ + NADPH | cytosol | 1.2.1.- | HMPREF9348_RS06305 or (WP_001289165.1 or WP_000799956.1 or HMPREF9348_RS16005) | -
Gamma-glutamyl-gamma aminobutyric acid dehydrogenase, NAD | gamma-glutamyl-gamma-butyraldehyde + H2O + NAD+ ⇌ gamma-glutamyl-gamma aminobutyric acid + 2 H+ + NADH | cytosol | 1.2.1.- | HMPREF9348_RS06305 or (HMPREF9348_RS16005 or WP_001289165.1 or WP_000799956.1) | -
methylthioadenosine nucleosidase | 5-Methylthioadenosine + H2O → 5-Methylthio-D-ribose + Adenine | cytosol | 3.2.2.16 | HMPREF9348_RS08815 and HMPREF9348_RS08815 | -
L-ProlineNADP+ 5-oxidoreductase | NADP+ + L-proline ⇌ 1-Pyrroline-5-carboxylate + 2 H+ + NADPH | cytosol | 1.5.1.2 | HMPREF9348_RS15205 or WP_001295331.1 | -
L-ProlineNAD+ 5-Oxidoreductase | NAD+ + L-proline → 1-Pyrroline-5-carboxylate + 2 H+ + NADH | cytosol | 1.5.1.2, 1.5.99.8 | WP_001295331.1 or HMPREF9348_RS15205 | -
Proline Dehydrogenase | FAD + L-proline → 1-Pyrroline-5-carboxylate + FADH2 + H+ | cytosol | 1.5.-.-, 1.5.99.8 | HMPREF9348_RS14755 | -
Proline dehydrogenase (trans-4-Hydroxy-L-proline) | trans-4-hydroxy-L-proline + FAD ⇌ L-1-Pyrroline-3-hydroxy-5-carboxylate + FADH2 + H+ | cytosol | 1.5.99.8 | HMPREF9348_RS14755 | -
Glutathionylspermidine amidase | Glutathionylspermidine + H2O → Reduced glutathione + Spermidine | cytosol | 3.5.1.78 | HMPREF9348_RS18770 | -
Glutathionylspermidine synthetase | ATP + Reduced glutathione + Spermidine → ADP + Glutathionylspermidine + H+ + phosphate | cytosol | 6.3.1.8 | HMPREF9348_RS18770 | -
Spermidine acetyltransferase | Acetyl-CoA + Spermidine → N(1)-acetylspermidinium(2+) + CoA + H+ | cytosol | 2.3.1.57 | WP_001138581.1 or HMPREF9348_RS22175 | -
Spermidine acetyltransferase (N8) | Acetyl-CoA + Spermidine → CoA + H+ + N(8)-acetylspermidinium(2+) | cytosol | 2.3.1.57, 2.6.1.29 | HMPREF9348_RS22175 or WP_001138581.1 | -

Genes: HMPREF9348_RS15340, WP_001295686.1, HMPREF9348_RS14995, WP_001295507.1, HMPREF9348_RS05235, HMPREF9348_RS19145, HMPREF9348_RS17010, WP_000098614.1, WP_000087298.1, WP_001286559.1, HMPREF9348_RS06995, 679204.3.4233_7.peg, HMPREF9348_RS09845, WP_000105566.1, HMPREF9348_RS19105, HMPREF9348_RS04135, HMPREF9348_RS04140, HMPREF9348_RS02165, HMPREF9348_RS12865, HMPREF9348_RS17005, WP_000130189.1, HMPREF9348_RS05175, HMPREF9348_RS02590, HMPREF9348_RS06500, HMPREF9348_RS19095, WP_000978647.1, WP_001295380.1, HMPREF9348_RS09420, HMPREF9348_RS06890, HMPREF9348_RS21380, WP_000989414.1, WP_000855381.1, WP_000661649.1, HMPREF9348_RS07360, HMPREF9348_RS04990, WP_001176295.1, HMPREF9348_RS22595, HMPREF9348_RS19135, HMPREF9348_RS18205, WP_000462687.1, HMPREF9348_RS14335, 679204.3.4891.peg, HMPREF9348_RS06305, WP_001289165.1, WP_000799956.1, HMPREF9348_RS16005, 679204.3.4892.peg, HMPREF9348_RS18770, WP_000096011.1, HMPREF9348_RS08815, 679204.3.4234_17.peg, HMPREF9348_RS15205, WP_001295331.1, HMPREF9348_RS14755, HMPREF9348_RS05135, WP_001297633.1, WP_001297164.1, HMPREF9348_RS20850, HMPREF9348_RS21390, WP_000995005.1, WP_000368467.1, HMPREF9348_RS21395, HMPREF9348_RS21385, HMPREF9348_RS21375, WP_001138581.1, HMPREF9348_RS22175

Subsystem: Arginine and proline metabolism